A KEGG organism pathway
Organism: Escherichia coli O44:H18 042 (EAEC) (Prokaryotes > Bacteria > Enterobacteria > Escherichia)
Projected from a reference pathway through KEGG orthologs, so not all of it need apply to this organism.

Reaction sequence 1:
Step 1: Acetyl-CoA <=> Acetyl phosphate. Acetyl-CoA + Orthophosphate <=> CoA + Acetyl phosphate (R00230, EC 2.3.1.8). Catalysed by phosphate acetyltransferase: pta (EC042_2538).
Step 2: Acetyl phosphate <=> Acetate. ATP + Acetate <=> ADP + Acetyl phosphate (R00315, EC 2.7.2.1). Catalysed by acetate kinase: ackA (EC042_2537).

Further reactions:
L-Cysteate => Taurine. L-Cysteate <=> Taurine + CO2 (R01682, EC 4.1.1.15). Catalysed by glutamate decarboxylase: gadB (EC042_1625), gadA (EC042_3812).
Taurine => 5-L-Glutamyl-taurine. (5-L-Glutamyl)-peptide + Taurine <=> Peptide + 5-L-Glutamyl-taurine (R01687, EC 2.3.2.2). Catalysed by gamma-glutamyltranspeptidase / glutathione hydrolase: EC042_2234A, ggt (EC042_3708).
Taurine => Aminoacetaldehyde + Sulfite. Taurine + 2-Oxoglutarate + Oxygen <=> Sulfite + Aminoacetaldehyde + Succinate + CO2 (R05320, EC 1.14.11.17). Catalysed by taurine dioxygenase: tauD (EC042_0402).
3-Sulfino-L-alanine => Hypotaurine. 3-Sulfino-L-alanine <=> Hypotaurine + CO2 (R02466, EC 4.1.1.15). Catalysed by glutamate decarboxylase: gadB, gadA.

Compounds on the reference map, across all species:
Pyruvate; Acetyl-CoA; L-Glutamate; 2-Oxoglutarate; Acetate; L-Alanine; Acetaldehyde; Sulfite; L-Cysteine; Acetyl phosphate; Taurine; L-Cysteate; Hypotaurine; Sulfoacetaldehyde; 3-Sulfino-L-alanine; Cysteamine; Taurocyamine; N-Phosphotaurocyamine; Taurocholate; 2-Hydroxyethanesulfonate; 5-L-Glutamyl-taurine; Aminoacetaldehyde; Sulfoacetate; Sulfoacetyl-CoA

The pathway described above: Taurine and hypotaurine metabolism - Escherichia coli O44:H18 042 (EAEC)
KEGG pathway elo00430
Class: Metabolism > Metabolism of other amino acids

Modules complete in this genome:
Phosphate acetyltransferase-acetate kinase pathway, acetyl-CoA => acetate (M00579)

Related pathways:
Cysteine and methionine metabolism; Cyanoamino acid metabolism; Glutathione metabolism; Pyruvate metabolism; Sulfur metabolism
